One subsystem of AGORA2 Lactobacillus reuteri F275 JCM 1112, a genome-scale metabolic model of Lactobacillus reuteri F275 JCM 1112, version 2.01: 32 reactions and 22 genes.
Reactions are grouped by the subsystem they have in other AGORA2 strains.

reaction | equation | compartment | EC | gene rule | PMID
Cobinamide adenyltransferase | ATP + Cobinamide + H+ <=> Adenosyl cobinamide + triphosphate(5-) | cytoplasm | 2.5.1.17 | 557433.3.peg.1779 or (557433.3.peg.1790 and 557433.3.peg.1791) | -
Adenosyl cobinamide kinase | Adenosyl cobinamide + ATP => Adenosyl cobinamide phosphate + ADP + H+ | cytoplasm | 2.7.1.156 | 557433.3.peg.1753 | -
Adenosyl cobinamide phosphate guanyltransferase | Adenosyl cobinamide phosphate + GTP + H+ => Adenosine-GDP-cobinamide + Diphosphate | cytoplasm | 2.7.1.156 | 557433.3.peg.1753 | -
Adenosylcobalamin 5-phosphate synthase | Adenosine-GDP-cobinamide + N1-(alpha-D-ribosyl)-5,6-dimethylbenzimidazole => Adenosylcobalamin + GMP + H+ | cytoplasm | 3.1.3.73 | 557433.3.peg.1752 | -
cob(I)alamin adenosyltransferase | ATP + Cob(I)alamin + H+ <=> Adenosylcobalamin + triphosphate(5-) | cytoplasm | 2.5.1.17 | 557433.3.peg.1779 or (557433.3.peg.1790 and 557433.3.peg.1791) | -
Adenosyl cobinamide kinase (GTP) | Adenosyl cobinamide + GTP => Adenosyl cobinamide phosphate + GDP + H+ | cytoplasm | 2.7.1.156 | 557433.3.peg.1753 | -
L threonine kinase | ATP + L-threonine => ADP + H+ + L-Threonine O-3-phosphate | cytoplasm | 2.7.1.177 | - | -
threonine-phosphate decarboxylase | H+ + L-Threonine O-3-phosphate => D-1-Aminopropan-2-ol O-phosphate + CO2 | cytoplasm | 4.1.1.81 | 557433.3.peg.1777 | -
adenosylcobinamide-phosphate synthase | adenosyl-cobyric acid + D-1-Aminopropan-2-ol O-phosphate + ATP => Adenosyl cobinamide phosphate + ADP + H+ + phosphate | cytoplasm | 6.3.1.10 | 557433.3.peg.1775 | -
precorrin-3B C17-methyltransferase | S-Adenosyl-L-methionine + Precorrin 3B => S-Adenosyl-L-homocysteine + 3 H+ + Precorrin 4 | cytoplasm | 2.1.1.131 | 557433.3.peg.1768 | -
precorrin-4 C11-methyltransferase | S-Adenosyl-L-methionine + Precorrin 4 => S-Adenosyl-L-homocysteine + H+ + Precorrin 5 | cytoplasm | 2.1.1.133 | 557433.3.peg.1770 | -
precorrin-6A reductase | H+ + NADPH + Precorrin 6A => NADP+ + Precorrin 6B | cytoplasm | 1.3.1.54 | 557433.3.peg.1767 | -
precorrin-6Y C5,15-methyltransferase (decarboxylating) | 2 S-Adenosyl-L-methionine + Precorrin 6B => 2 S-Adenosyl-L-homocysteine + CO2 + 2 H+ + Precorrin 8 | cytoplasm | 2.1.1.132 | 557433.3.peg.1771 and 557433.3.peg.1772 | -
precorrin-8X methylmutase | H+ + Precorrin 8 => Hydrogenobyrinate | cytoplasm | 5.4.1.2 | 557433.3.peg.1774 | -
Hydrogenobyrinate  <=> Hydrogenobyrinate a,c diamide | 2 ATP + 2 L-glutamine + H2O + Hydrogenobyrinate => 2 ADP + 2 L-glutamate + H+ + Hydrogenobyrinate a,c diamide + Diphosphate | cytoplasm | 6.3.5.9, 6.3.5.11 | 557433.3.peg.1776 | -
alpha-ribazole 5-phosphate phosphatase | N1-(5-Phospho-alpha-D-ribosyl)-5,6-dimethylbenzimidazole + H2O => phosphate + N1-(alpha-D-ribosyl)-5,6-dimethylbenzimidazole | cytoplasm | 3.1.3.- | 557433.3.peg.1751 or 557433.3.peg.1784 | -
uroporphyrinogen methyltransferase | 2 S-Adenosyl-L-methionine + Uroporphyrinogen III => 2 S-Adenosyl-L-homocysteine + dihydrosirohydrochlorin + H+ | cytoplasm | 2.1.1.107 | 557433.3.peg.1766 | -
precorrin-2 C20-methyltransferase | S-Adenosyl-L-methionine + dihydrosirohydrochlorin => S-Adenosyl-L-homocysteine + H+ + Precorrin 3 A | cytoplasm | 2.1.1.130 | 557433.3.peg.1764 | -
sirohydrochlorin dehydrogenase (NAD) | dihydrosirohydrochlorin + NAD+ => H+ + NADH + sirohydrochlorin | cytoplasm | 1.3.1.76, 2.1.1.107 | 557433.3.peg.1758 or 557433.3.peg.1766 | -
sirohydrochlorin cobaltochelatase, irreversible | Co2+ + sirohydrochlorin => cobalt-precorrin 2 + H+ | cytoplasm | 4.99.1.3 | 557433.3.peg.1765 | -
precorrin-2 C20-methyltransferase | S-Adenosyl-L-methionine + cobalt-precorrin 2 => S-Adenosyl-L-homocysteine + cobalt-precorrin 3 + H+ | cytoplasm | 2.1.1.130 | 557433.3.peg.1764 | -
precorrin-3B C17-methyltransferase | S-Adenosyl-L-methionine + cobalt-precorrin 3 => S-Adenosyl-L-homocysteine + cobalt-precorrin 4 | cytoplasm | 2.1.1.131 | 557433.3.peg.1768 | -
precorrin-4 C11-methyltransferase | S-Adenosyl-L-methionine + cobalt-precorrin 4 => S-Adenosyl-L-homocysteine + cobalt-precorrin 5 + H+ | cytoplasm | 2.1.1.133 | 557433.3.peg.1770 | -
precorrin-5 C1-methyltransferase | S-Adenosyl-L-methionine + cobalt-precorrin 5 + H2O => Acetaldehyde + S-Adenosyl-L-homocysteine + cobalt-precorrin 6 + H+ | cytoplasm | 2.1.1.- | 557433.3.peg.1769 | -
precorrin-6A reductase | cobalt-precorrin 6 + H+ + NADPH => cobalt-dihydro-precorrin 6 + NADP+ | cytoplasm | 1.3.1.54 | 557433.3.peg.1767 | -
precorrin-6Y C5,15-methyltransferase (decarboxylating) | 2 S-Adenosyl-L-methionine + cobalt-dihydro-precorrin 6 => 2 S-Adenosyl-L-homocysteine + CO2 + cobalt-precorrin 8 + H+ | cytoplasm | 2.1.1.132 | 557433.3.peg.1771 | -
precorrin-8X methylmutase | cobalt-precorrin 8 <=> Cobyrinate | cytoplasm | 5.4.1.2 | 557433.3.peg.1774 | -
Cob(II)yrinate a,c-diamide synthase (glutamine-hydrolysing) | 2 ATP + Cobyrinate + 2 L-glutamine + H2O => 2 ADP + Cob(II)yrinate a,c diamide + 2 L-glutamate + H+ + Diphosphate | cytoplasm | 6.3.1.- | 557433.3.peg.1776 | -
cob(II)yrinic acid a,c-diamide reductase | 2 Cob(II)yrinate a,c diamide + NADH => 2 Cob(I)yrinate a,c diamide + H+ + NAD+ | cytoplasm | 1.16.8.1 | 557433.3.peg.1776 | -
cob(I)yrinic acid a,c-diamide adenosyltransferase | ATP + Cob(I)yrinate a,c diamide + H+ => Adenosyl cobyrinate diamide + triphosphate(5-) | cytoplasm | 2.5.1.17 | 557433.3.peg.1779 or (557433.3.peg.1790 and 557433.3.peg.1791) | -
adenosylcobyric acid synthase (glutamine-hydrolysing) | Adenosyl cobyrinate diamide + 4 ATP + 4 L-glutamine + 4 H2O => adenosyl-cobyric acid + 4 ADP + 4 L-glutamate + 4 H+ + 4 phosphate | cytoplasm | 6.3.5.10 | 557433.3.peg.1759 | -
adenosylcobinamide-phosphate synthase | adenosyl-cobyric acid + 1-Aminopropan-2-ol + ATP => Adenosyl cobinamide + ADP + H+ + phosphate | cytoplasm | 6.3.1.10 | 557433.3.peg.1775 | -

Subsystem: Vitamin B12 metabolism